Pathway: Lipopolysaccharide biosynthesis - Nitratidesulfovibrio vulgaris Hildenborough
KEGG pathway dvu00540
Organism: Nitratidesulfovibrio vulgaris Hildenborough (Prokaryotes > Bacteria > Thermodesulfobacteriota > Nitratidesulfovibrio)
The steps and any description are KEGG's general ones. This genome's genes are matched to them by orthology.
Class: Metabolism > Glycan biosynthesis and metabolism

## KDO2-lipid A biosynthesis, Raetz pathway, LpxL-LpxM type (module M00060, partly present)
Step 1: UDP-N-acetyl-alpha-D-glucosamine => UDP-3-O-(3-hydroxytetradecanoyl)-N-acetylglucosamine. (3R)-3-Hydroxytetradecanoyl-[acyl-carrier protein] + UDP-N-acetyl-alpha-D-glucosamine <=> Acyl-carrier protein + UDP-3-O-(3-hydroxytetradecanoyl)-N-acetylglucosamine (R04567, EC 2.3.1.129). Catalysed by UDP-N-acetylglucosamine acyltransferase: lpxA (DVU_2367).
Step 2: UDP-3-O-(3-hydroxytetradecanoyl)-N-acetylglucosamine => UDP-3-O-(3-hydroxytetradecanoyl)-D-glucosamine. UDP-3-O-(3-hydroxytetradecanoyl)-N-acetylglucosamine + H2O <=> UDP-3-O-(3-hydroxytetradecanoyl)-D-glucosamine + Acetate (R04587, EC 3.5.1.108). Catalysed by UDP-3-O-[3-hydroxymyristoyl] N-acetylglucosamine deacetylase: lpxC (DVU_2917).
Step 3: UDP-3-O-(3-hydroxytetradecanoyl)-D-glucosamine => UDP-2,3-bis(3-hydroxytetradecanoyl)glucosamine. UDP-3-O-(3-hydroxytetradecanoyl)-D-glucosamine + (3R)-3-Hydroxytetradecanoyl-[acyl-carrier protein] <=> UDP-2,3-bis(3-hydroxytetradecanoyl)glucosamine + Acyl-carrier protein (R04550, EC 2.3.1.191). Catalysed by UDP-3-O-[3-hydroxymyristoyl] glucosamine N-acyltransferase: lpxD (DVU_2369).
Step 4: UDP-2,3-bis(3-hydroxytetradecanoyl)glucosamine => Lipid X. UDP-2,3-bis(3-hydroxytetradecanoyl)glucosamine + H2O <=> UMP + Lipid X (R04549, EC 3.6.1.54). Catalysed by UDP-2,3-diacylglucosamine hydrolase: DVU_2365.
Step 5: UDP-2,3-bis(3-hydroxytetradecanoyl)glucosamine + Lipid X => Lipid A disaccharide. UDP-2,3-bis(3-hydroxytetradecanoyl)glucosamine + Lipid X <=> UDP + Lipid A disaccharide (R04606, EC 2.4.1.182). Catalysed by lipid-A-disaccharide synthase: lpxB (DVU_1361).
Step 6: Lipid A disaccharide => 2,3,2'3'-Tetrakis(3-hydroxytetradecanoyl)-D-glucosaminyl-1,6-beta-D-glucosamine 1,4'-bisphosphate. ATP + Lipid A disaccharide <=> ADP + 2,3,2'3'-Tetrakis(3-hydroxytetradecanoyl)-D-glucosaminyl-1,6-beta-D-glucosamine 1,4'-bisphosphate (R04657, EC 2.7.1.130). Catalysed by tetraacyldisaccharide 4'-kinase: lpxK (DVU_2468).
Step 7: 2,3,2'3'-Tetrakis(3-hydroxytetradecanoyl)-D-glucosaminyl-1,6-beta-D-glucosamine 1,4'-bisphosphate => 3-Deoxy-D-manno-octulosonyl-lipid IV(A). 2,3,2'3'-Tetrakis(3-hydroxytetradecanoyl)-D-glucosaminyl-1,6-beta-D-glucosamine 1,4'-bisphosphate + CMP-3-deoxy-D-manno-octulosonate <=> 3-Deoxy-D-manno-octulosonyl-lipid IV(A) + CMP (R04658, EC 2.4.99.12). Catalysed by 3-deoxy-D-manno-octulosonic-acid transferase: DVU_0335.
Step 8: 3-Deoxy-D-manno-octulosonyl-lipid IV(A) => KDO2-lipid IVA. 3-Deoxy-D-manno-octulosonyl-lipid IV(A) + CMP-3-deoxy-D-manno-octulosonate <=> KDO2-lipid IVA + CMP (R05074, EC 2.4.99.13). Catalysed by 3-deoxy-D-manno-octulosonic-acid transferase: DVU_0335.
Step 9: KDO2-lipid IVA => Lauroyl-KDO2-lipid IV(A). Dodecanoyl-[acyl-carrier protein] + KDO2-lipid IVA <=> Lauroyl-KDO2-lipid IV(A) + Acyl-carrier protein (R05146, EC 2.3.1.241). Catalysed by Kdo2-lipid IVA lauroyltransferase/acyltransferase: DVU_1673.
Step 10: Lauroyl-KDO2-lipid IV(A) => KDO2-lipid A. Reaction R05075. No gene is listed for this step.

## Further reactions
Octadecanoyl-[acyl-carrier protein] + H. pylori KDO2-lipid IVA <=> Stearoyl-KDO2-lipid IVA + Acyl-carrier protein (R12193, EC 2.3.1.-). Catalysed by Kdo2-lipid IVA lauroyltransferase/acyltransferase: DVU_1673.
3-Deoxy-D-manno-octulosonyl-lipid IV(A) + CMP-3-deoxy-D-manno-octulosonate <=> Di[3-deoxy-D-manno-octulosonyl]-lipid IV(A) + CMP (R06285, EC 2.4.99.13). Catalysed by 3-deoxy-D-manno-octulosonic-acid transferase: DVU_0335.

## Other genes on the map
DVU_1055: heptosyltransferase family protein [K02843; EC 2.4.99.24]
DVU_2635: glycosyl transferase, group 1 family protein [K02844; EC 2.4.1.-]
DVU_0998: heptosyltransferase family protein
